Organism: Rattus norvegicus
Category: Metabolic

Description:
A triglyceride (TG, triacylglycerol, TAG, or triacylglyceride) is an ester derived from glycerol and three fatty acids. Triglycerides are the main constituents of body fat in humans and other animals, as well as vegetable fat. They are also present in the blood to enable the bidirectional transference of adipose fat and blood glucose from the liver, and are a major component of human skin oils (Wikipedia). De novo biosynthesis of triglycerides is also known as the phosphatidic acid pathway, and it is mainly associated with the liver and adipose tissue. All membrane-localized enzymes are coloured dark green in the image. First, dihydroxyacetone phosphate (or glycerone phosphate) from glycolysis is used by the cytosolic enzyme glycerol-3-phosphate dehydrogenase [NAD(+)] to synthesize sn-glycerol 3-phosphate. Second, the mitochondrial outer membrane enzyme glycerol-3-phosphate acyltransferase esterifies an acyl-group to the sn-1 position of sn-glycerol 3-phosphate to form 1-acyl-sn-glycerol 3-phosphate (lysophosphatidic acid or LPA). The next three steps are localized to the endoplasmic reticulum membrane. The enzyme 1-acyl-sn-glycerol-3-phosphate acyltransferase converts LPA into phosphatidic acid (1,2-diacyl-sn-glycerol 3-phosphate) by esterifying an acyl-group to the sn-2 position of the glycerol backbone. Next, magnesium-dependent phosphatidate phosphatase catalyzes the conversion of phosphatidic acid into diacylglycerol. Last, the enzyme diacylglycerol O-acyltransferase synthesizes triacylglycerol from diacylglycerol and a fatty acyl-CoA.

Proteins:
Glycerol-3-phosphate dehydrogenase [NAD(+)] (Gpd1l, D3ZAP9); Glycerol-3-phosphate acyltransferase 2, mitochondrial (Gpat2, D3ZI76); 1-acylglycerol-3-phosphate O-acyltransferase 1; Lipin 2; Diacylglycerol O-acyltransferase 1 (Dgat1, Q9ERM3)

Metabolites:
Clupanodonoyl-CoA; Coenzyme A; DG(16:0/18:0/0:0); Dihydroxyacetone phosphate; Glycerol 3-phosphate; Hydrogen Ion; LPA(16:0/0:0); NAD; NADH; PA(16:0/18:0); Palmityl-CoA; Phosphate; Stearoyl-CoA; TG(16:0/18:0/22:5(7Z,10Z,13Z,16Z,19Z)); Water

Reactions and transport:
1. NADH + Dihydroxyacetone phosphate + Hydrogen Ion => NAD + Glycerol 3-phosphate; enzyme: Glycerol-3-phosphate dehydrogenase [NAD(+)], cytoplasmic (Gpd1l)
2. Palmityl-CoA + Glycerol 3-phosphate => Coenzyme A + LPA(16:0/0:0); enzyme: Glycerol-3-phosphate acyltransferase 2, mitochondrial (Gpat2)
3. Transport: LPA(16:0/0:0) [Mitochondrial Outer Membrane] => LPA(16:0/0:0) [Endoplasmic Reticulum Membrane]
4. Stearoyl-CoA + LPA(16:0/0:0) => Coenzyme A + PA(16:0/18:0); enzyme: 1-acylglycerol-3-phosphate O-acyltransferase 1
5. Water + PA(16:0/18:0) => DG(16:0/18:0/0:0) + Phosphate; enzyme: Lipin 2
6. Clupanodonoyl-CoA + DG(16:0/18:0/0:0) => TG(16:0/18:0/22:5(7Z,10Z,13Z,16Z,19Z)) + Coenzyme A; enzyme: Diacylglycerol O-acyltransferase (Dgat1)

Linked pathways:
Glycolysis via Dihydroxyacetone phosphate

Pathway: De Novo Triacylglycerol Biosynthesis TG(16:0/18:0/22:5(7Z,10Z,13Z,16Z,19Z)) (SMP0089205, PW090225)